2702.458 (emmamglass/bacterialvaginosis_interactions): genome-scale metabolic model of Gardnerella vaginalis
File 2702.458.sbml in the GitHub repository emmamglass/bacterialvaginosis_interactions.

The model has 743 reactions, 809 metabolites and 390 genes. Metabolites by compartment: cytosol 741, extracellular 68.
The model file names no subsystems; reactions are grouped by the subsystem or pathway that their identifiers have in BiGG, VMH, KEGG or MetaCyc, so a group may be only a fragment of its pathway.

Subsystems (reactions, genes):
- Reactions with no subsystem: 84, 43
- Exchange and demand reactions: 69, 0
- Transport: 62, 0
- Purine metabolism: 61, 58
- Pyrimidine metabolism: 34, 35
- Fatty acid biosynthesis: 33, 5
- Metabolism of xenobiotics by cytochrome P450: 20, 2
- Glycolysis / Gluconeogenesis: 17, 25
- Cysteine and methionine metabolism: 16, 17
- Phenylalanine, tyrosine and tryptophan biosynthesis: 14, 15
- Pentose phosphate pathway: 14, 19
- One carbon pool by folate: 14, 10
- Arginine and proline metabolism: 14, 10
- Glycine, serine and threonine metabolism: 13, 13
- Starch and sucrose metabolism: 12, 14
- Pantothenate and CoA biosynthesis: 11, 8
- Amino sugar and nucleotide sugar metabolism: 11, 10
- Nicotinate and nicotinamide metabolism: 10, 14
- Alanine, aspartate and glutamate metabolism: 9, 12
- Terpenoid backbone biosynthesis: 9, 6
- Folate biosynthesis: 8, 4
- Peptidoglycan biosynthesis: 8, 7
- Porphyrin and chlorophyll metabolism: 7, 11
- Fructose and mannose metabolism: 7, 8
- Ubiquinone and other terpenoid-quinone biosynthesis: 7, 4
- Glycerophospholipid metabolism: 6, 5
- Streptomycin biosynthesis: 6, 8
- Drug metabolism - other enzymes: 6, 5
- Sphingolipid metabolism: 6, 4
- Phenylalanine metabolism: 6, 7
- Thiamine metabolism: 6, 4
- Galactose metabolism: 5, 8
- Riboflavin metabolism: 5, 4
- Propanoate metabolism: 5, 6
- Tyrosine metabolism: 5, 5
- Selenocompound metabolism: 4, 12
- Pyruvate metabolism: 4, 5
- Glycerolipid metabolism: 4, 6
- Valine, leucine and isoleucine degradation: 4, 3
- Butanoate metabolism: 4, 3
- Drug metabolism - cytochrome P450: 4, 2
- Lysine biosynthesis: 3, 6
- Valine, leucine and isoleucine biosynthesis: 3, 3
- Nitrogen metabolism: 3, 6
- Vitamin B6 metabolism: 3, 2
- Taurine and hypotaurine metabolism: 3, 2
- Chloroalkane and chloroalkene degradation: 3, 4
- D-Glutamine and D-glutamate metabolism: 3, 5
- Glyoxylate and dicarboxylate metabolism: 3, 5
- Carbon fixation in photosynthetic organisms: 3, 4
- Citrate cycle (TCA cycle): 3, 4
- Aminobenzoate degradation: 3, 2
- Pentose and glucuronate interconversions: 2, 3
- Biotin metabolism: 2, 2
- D-Alanine metabolism: 2, 3
- Inositol phosphate metabolism: 2, 1
- Aminoacyl-tRNA biosynthesis: 2, 3
- Cyanoamino acid metabolism: 2, 1
- Methane metabolism: 2, 2
- Fatty Acid Degradation: 2, 3
- Tryptophan metabolism: 2, 2
- Glutathione metabolism: 2, 1
- Naphthalene degradation: 2, 2
- archaetidylserine and archaetidylethanolamine biosynthesis: 2, 0
- pyoverdine I biosynthesis: 2, 0
- hypotaurine degradation: 2, 0
- Carotenoid biosynthesis: 2, 0
- fructoselysine and psicoselysine degradation: 2, 0
- enterobacterial common antigen biosynthesis: 1, 1
- Steroid hormone biosynthesis: 1, 1
- Histidine metabolism: 1, 1
- Phenylpropanoid biosynthesis: 1, 1
- Sulfur metabolism: 1, 1
- Biosynthesis of ansamycins: 1, 2
- cyanate degradation: 1, 1
- superpathway of seleno-compound metabolism: 1, 2
- Chlorocyclohexane and chlorobenzene degradation: 1, 1
- Butirosin and neomycin biosynthesis: 1, 1
- S-methyl-5'-thioadenosine degradation III: 1, 1
- N-Glycan biosynthesis: 1, 1
- molybdenum cofactor biosynthesis: 1, 2
- Limonene and pinene degradation: 1, 1
- Caprolactam degradation: 1, 1
- Fatty acid elongation: 1, 1
- Ascorbate and aldarate metabolism: 1, 1
- lactose degradation II: 1, 1
- Styrene degradation: 1, 1
- Glycosphingolipid biosynthesis - ganglio series: 1, 2
- Retinol metabolism: 1, 1
- Synthesis and degradation of ketone bodies: 1, 1
- superpathway of ergosterol biosynthesis I: 1, 0
- superpathway of phospholipid biosynthesis I (bacteria): 1, 0
- L-proline biosynthesis II (from arginine): 1, 0
- pyridoxal 5'-phosphate biosynthesis II: 1, 0
- cellulose degradation I (cellulosome): 1, 0
- L-methionine biosynthesis IV (archaea): 1, 0
- beta-Alanine metabolism: 1, 0
- poly(ribitol phosphate) wall teichoic acid biosynthesis I (B. subtilis): 1, 0
- indole-3-acetate degradation: 1, 0
- assimilatory sulfate reduction II: 1, 0
- hydrogen production I: 1, 0
- iron reduction and absorption: 1, 0

Biomass reaction Biomass Reaction: 0.4 Protein biosynthesis + 0.15 RNA transcription + 0.05 DNA replication + 0.05 Lipid + 0.2 Cell Wall polymer + 0.2 Cofactor Pool + 20 H2O + 20 ATP => Biomass + 20 ADP + 20 Phosphate